Biosynthesis of cofactors - Streptococcus nidrosiense
KEGG pathway snid01240
Organism: Streptococcus nidrosiense (Prokaryotes > Bacteria > Bacilli > Streptococcus)
Derived from the reference map by orthology, which does not show that the pathway is active here.
Only part of this genome's gene assignments is listed here.
Class: Pathway map

## Coenzyme A biosynthesis, pantothenate => CoA (module M00120, complete in this genome)
1) Pantothenate => D-4'-Phosphopantothenate. ATP + Pantothenate <=> ADP + D-4'-Phosphopantothenate (R03018, EC 2.7.1.33). Catalysed by type I pantothenate kinase: coaA (AAFQ93_07930).
2) D-4'-Phosphopantothenate => (R)-4'-Phosphopantothenoyl-L-cysteine. CTP + D-4'-Phosphopantothenate + L-Cysteine <=> CMP + Diphosphate + (R)-4'-Phosphopantothenoyl-L-cysteine (R04231, EC 6.3.2.5). Catalysed by phosphopantothenate---cysteine ligase (CTP): AAFQ93_06260.
3) (R)-4'-Phosphopantothenoyl-L-cysteine => Pantetheine 4'-phosphate. (R)-4'-Phosphopantothenoyl-L-cysteine <=> Pantetheine 4'-phosphate + CO2 (R03269, EC 4.1.1.36). Catalysed by phosphopantothenoylcysteine decarboxylase: coaC (AAFQ93_06255).
4) Pantetheine 4'-phosphate => Dephospho-CoA. ATP + Pantetheine 4'-phosphate <=> Diphosphate + Dephospho-CoA (R03035, EC 2.7.7.3). Catalysed by pantetheine-phosphate adenylyltransferase: coaD (AAFQ93_00520).
5) Dephospho-CoA => CoA. ATP + Dephospho-CoA <=> ADP + CoA (R00130, EC 2.7.1.24). Catalysed by dephospho-CoA kinase: coaE (AAFQ93_05885).

## Pimeloyl-ACP biosynthesis, BioC-BioH pathway, malonyl-ACP => pimeloyl-ACP (module M00572, partly present)
1) Malonyl-[acyl-carrier protein] => Malonyl-[acp] methyl ester. Reaction R09543.
2) Malonyl-[acp] methyl ester => 3-Ketoglutaryl-[acp] methyl ester. Malonyl-[acp] methyl ester + Malonyl-[acyl-carrier protein] <=> 3-Ketoglutaryl-[acp] methyl ester + CO2 + Acyl-carrier protein (R10115, EC 2.3.1.179). Catalysed by 3-oxoacyl-[acyl-carrier-protein] synthase II: fabF (AAFQ93_04025).
3) 3-Ketoglutaryl-[acp] methyl ester => 3-Hydroxyglutaryl-[acp] methyl ester. 3-Ketoglutaryl-[acp] methyl ester + NADPH + H+ <=> 3-Hydroxyglutaryl-[acp] methyl ester + NADP+ (R10116, EC 1.1.1.100). Catalysed by 3-oxoacyl-[acyl-carrier protein] reductase: AAFQ93_08050.
4) 3-Hydroxyglutaryl-[acp] methyl ester => Enoylglutaryl-[acp] methyl ester. 3-Hydroxyglutaryl-[acp] methyl ester <=> Enoylglutaryl-[acp] methyl ester + H2O (R10117, EC 4.2.1.59). Catalysed by 3-hydroxyacyl-[acyl-carrier-protein] dehydratase: fabZ (AAFQ93_04035).
5) Enoylglutaryl-[acp] methyl ester => Glutaryl-[acp] methyl ester. Reaction R10118.
6) Glutaryl-[acp] methyl ester => 3-Ketopimeloyl-[acp] methyl ester. Glutaryl-[acp] methyl ester + Malonyl-[acyl-carrier protein] <=> 3-Ketopimeloyl-[acp] methyl ester + CO2 + Acyl-carrier protein (R10119, EC 2.3.1.179). Catalysed by 3-oxoacyl-[acyl-carrier-protein] synthase II: fabF.
7) 3-Ketopimeloyl-[acp] methyl ester => 3-Hydroxypimeloyl-[acp] methyl ester. 3-Ketopimeloyl-[acp] methyl ester + NADPH + H+ <=> 3-Hydroxypimeloyl-[acp] methyl ester + NADP+ (R10120, EC 1.1.1.100). Catalysed by 3-oxoacyl-[acyl-carrier protein] reductase: AAFQ93_08050.
8) 3-Hydroxypimeloyl-[acp] methyl ester => Enoylpimeloyl-[acp] methyl ester. 3-Hydroxypimeloyl-[acp] methyl ester <=> Enoylpimeloyl-[acp] methyl ester + H2O (R10121, EC 4.2.1.59). Catalysed by 3-hydroxyacyl-[acyl-carrier-protein] dehydratase: fabZ.
9) Enoylpimeloyl-[acp] methyl ester => Pimeloyl-[acyl-carrier protein] methyl ester. Reaction R10122.
10) Pimeloyl-[acyl-carrier protein] methyl ester => Pimeloyl-[acyl-carrier protein]. Reaction R09725.

## De novo pyrimidine biosynthesis, glutamine (+ PRPP) => UMP (module M00051, partly present)
1) L-Glutamine => Carbamoyl phosphate. 2 ATP + L-Glutamine + HCO3- + H2O <=> 2 ADP + Orthophosphate + L-Glutamate + Carbamoyl phosphate (R00575, EC 6.3.5.5). Catalysed by carbamoyl-phosphate synthase large subunit: carB (AAFQ93_08305).
2) Carbamoyl phosphate => N-Carbamoyl-L-aspartate. Reaction R01397.
3) N-Carbamoyl-L-aspartate => (S)-Dihydroorotate. Reaction R01993.
4) (S)-Dihydroorotate => Orotate. (S)-Dihydroorotate + Fumarate <=> Orotate + Succinate (R01867, EC 1.3.98.1). Catalysed by dihydroorotate dehydrogenase (fumarate): AAFQ93_05655.
5) Orotate + 5-Phospho-alpha-D-ribose 1-diphosphate => Orotidine 5'-phosphate. Orotidine 5'-phosphate + Diphosphate <=> Orotate + 5-Phospho-alpha-D-ribose 1-diphosphate (R01870, EC 2.4.2.10). Catalysed by orotate phosphoribosyltransferase: pyrE (AAFQ93_08875).
6) Orotidine 5'-phosphate => UMP. Orotidine 5'-phosphate <=> UMP + CO2 (R00965, EC 4.1.1.23). Catalysed by orotidine-5'-phosphate decarboxylase: pyrF (AAFQ93_08880).

## Further reactions
* L-Glutamate => L-Glutamyl-tRNA(Glu). tRNA(Glu) + L-Glutamate + ATP <=> L-Glutamyl-tRNA(Glu) + Diphosphate + AMP (R05578, EC 6.1.1.24). Catalysed by nondiscriminating glutamyl-tRNA synthetase: gltX (AAFQ93_00660).
* Protoporphyrin => Heme. Protoporphyrin + Fe2+ <=> Heme + 2 H+ (R00310, EC 4.98.1.1). Catalysed by protoporphyrin/coproporphyrin ferrochelatase: hemH (AAFQ93_07090).
* Adenylyl-[sulfur-carrier protein] => Thiocarboxy-[sulfur-carrier protein]. [Enzyme]-S-sulfanylcysteine + Adenylyl-[sulfur-carrier protein] + Reduced acceptor <=> AMP + Thiocarboxy-[sulfur-carrier protein] + [Enzyme]-cysteine + Acceptor (R07461, EC 2.8.1.4). Catalysed by tRNA uracil 4-sulfurtransferase: thiI (AAFQ93_08205).
* Coproporphyrin III => Fe-coproporphyrin III. Fe-coproporphyrin III + 2 H+ <=> Coproporphyrin III + Fe2+ (R11329, EC 4.99.1.9). Catalysed by protoporphyrin/coproporphyrin ferrochelatase: hemH.
* Deamino-NAD+ => NAD+. ATP + Deamino-NAD+ + Ammonia <=> AMP + Diphosphate + NAD+ (R00189, EC 6.3.1.5). Catalysed by NAD+ synthase: nadE (AAFQ93_08585).
* D-Fructose 6-phosphate => D-Mannose 6-phosphate. D-Mannose 6-phosphate <=> D-Fructose 6-phosphate (R00772, EC 5.3.1.8). Catalysed by mannose-6-phosphate isomerase: manA (AAFQ93_08820).
* 6-(Hydroxymethyl)-7,8-dihydropterin => Dihydropteroate. 6-(Hydroxymethyl)-7,8-dihydropterin + 4-Aminobenzoate <=> Dihydropteroate + H2O (R03066, EC 2.5.1.15). Catalysed by dihydropteroate synthase: folP (AAFQ93_00175).
* 6-Hydroxymethyl-7,8-dihydropterin diphosphate => Dihydropteroate. 6-Hydroxymethyl-7,8-dihydropterin diphosphate + 4-Aminobenzoate <=> Diphosphate + Dihydropteroate (R03067, EC 2.5.1.15). Catalysed by dihydropteroate synthase: folP.
* D-Glucose 1-phosphate => UDP-glucose. UTP + D-Glucose 1-phosphate <=> Diphosphate + UDP-glucose (R00289, EC 2.7.7.9). Catalysed by UTP--glucose-1-phosphate uridylyltransferase: galU (AAFQ93_02860).
* L-Valine <=> 3-Methyl-2-oxobutanoic acid. L-Valine + 2-Oxoglutarate <=> 3-Methyl-2-oxobutanoic acid + L-Glutamate (R01214, EC 2.6.1.42). Catalysed by branched-chain amino acid aminotransferase: AAFQ93_07830.
* N6-(1,2-Dicarboxyethyl)-AMP => AMP. N6-(1,2-Dicarboxyethyl)-AMP <=> Fumarate + AMP (R01083, EC 4.3.2.2). Catalysed by adenylosuccinate lyase: purB (AAFQ93_01580).
* UMP <=> UDP. ATP + UMP <=> ADP + UDP (R00158, EC 2.7.4.22). Catalysed by uridylate kinase: pyrH (AAFQ93_07685).
* Tetrahydrofolate => 5,10-Methylenetetrahydrofolate. 5,10-Methylenetetrahydrofolate + Glycine + H2O <=> Tetrahydrofolate + L-Serine (R00945, EC 2.1.2.1). Catalysed by glycine hydroxymethyltransferase: glyA (AAFQ93_07045).
* D-Ribose 5-phosphate + D-Glyceraldehyde 3-phosphate + L-Glutamine => Pyridoxal phosphate. D-Ribose 5-phosphate + D-Glyceraldehyde 3-phosphate + L-Glutamine <=> Pyridoxal phosphate + L-Glutamate + 3 H2O + Orthophosphate (R10089, EC 4.3.3.6). Catalysed by pyridoxal 5'-phosphate synthase pdxS subunit: pdxS (AAFQ93_05345); pyridoxal 5'-phosphate synthase pdxT subunit: pdxT (AAFQ93_05350).
* Chorismate => 4-Amino-4-deoxychorismate. Chorismate + L-Glutamine <=> 4-Amino-4-deoxychorismate + L-Glutamate (R01716, EC 2.6.1.85). Catalysed by para-aminobenzoate synthetase / 4-amino-4-deoxychorismate lyase: pabB (AAFQ93_09030).
* 4-Amino-4-deoxychorismate => 4-Aminobenzoate. 4-Amino-4-deoxychorismate <=> 4-Aminobenzoate + Pyruvate (R05553, EC 4.1.3.38). Catalysed by para-aminobenzoate synthetase / 4-amino-4-deoxychorismate lyase: pabB.
* GTP => 7,8-Dihydroneopterin 3'-triphosphate. GTP + H2O <=> 7,8-Dihydroneopterin 3'-triphosphate + Formate (R00424, EC 3.5.4.16). Catalysed by GTP cyclohydrolase IA: folE (AAFQ93_00165).
* 7,8-Dihydroneopterin 3'-triphosphate => 6-Pyruvoyltetrahydropterin. 7,8-Dihydroneopterin 3'-triphosphate <=> 6-Pyruvoyltetrahydropterin + Triphosphate (R04286, EC 4.2.3.12). Catalysed by 6-pyruvoyltetrahydropterin/6-carboxytetrahydropterin synthase: queD (AAFQ93_03425).
* Enzyme N6-(dihydrolipoyl)lysine <=> Enzyme N6-(lipoyl)lysine. Enzyme N6-(dihydrolipoyl)lysine + NAD+ <=> Enzyme N6-(lipoyl)lysine + NADH + H+ (R07618, EC 1.8.1.4). Catalysed by dihydrolipoyl dehydrogenase: lpdA (AAFQ93_06550).
* Pyridoxal <=> Pyridoxal phosphate. ATP + Pyridoxal <=> ADP + Pyridoxal phosphate (R00174, EC 2.7.1.35). Catalysed by pyridoxine kinase: AAFQ93_09350.
* L-Methionine => S-Adenosyl-L-methionine. Orthophosphate + Diphosphate + S-Adenosyl-L-methionine <=> ATP + L-Methionine + H2O (R00177, EC 2.5.1.6). Catalysed by S-adenosylmethionine synthetase: metK (AAFQ93_05130).
* Pyridoxine <=> Pyridoxine phosphate. ATP + Pyridoxine <=> ADP + Pyridoxine phosphate (R01909, EC 2.7.1.35). Catalysed by pyridoxine kinase: AAFQ93_09350.

## Modules complete in this genome
* Coenzyme A biosynthesis, pantothenate => CoA (M00120)
* Pyridoxal phosphate biosynthesis, R5P + glyceraldehyde-3P + glutamine => pyridoxal-P (M00916)
